workspaceTestingODEs (franciscozorrilla/Chalmers-iGEM2018): Murein Biosynthesis
Organism: an organism or community that the file does not name
10 reactions.

- H2O + two linked disacharide pentapeptide and tripeptide murein units (uncrosslinked, middle of chain) -> D-Alanine + two linked disacharide tetrapeptide and tripeptide murein units (uncrosslinked, middle of chain) in the p. murein D,D-carboxypeptidase (murein5p3p) (periplasm) (EC 3.4.16.4), no gene assigned.
- 2 Undecaprenyl-diphospho-N-acetylmuramoyl-(N-acetylglucosamine)-L-ala-D-glu-meso-2,6-diaminopimeloyl-D-ala-D-ala [c_bth] -> two linked disacharide pentapeptide murein units (uncrosslinked, middle of chain) [p] + 2 Undecaprenyl diphosphate [c_bth]. murein polymerizing transglycosylase, no gene assigned.
- two linked disacharide pentapeptide murein units (uncrosslinked, middle of chain) -> D-Alanine + two disacharide linked murein units, pentapeptide crosslinked tetrapeptide (A2pm-D-ala) (middle of chain) in the p. murein crosslinking transpeptidase 1A:(A2pmD-ala) (periplasm), no gene assigned.
- H2O + two disacharide linked murein units, pentapeptide crosslinked tetrapeptide (A2pm-D-ala) (middle of chain) -> D-Alanine + two disacharide linked murein units, tetrapeptide corsslinked tetrapeptide (A2pm-D-ala) (middle of chain) in the p. murein D,D-carboxypeptidase (murein5px4p) (periplasm) (EC 3.4.16.4), no gene assigned.
- two linked disacharide pentapeptide murein units (uncrosslinked, middle of chain) -> D-Alanyl-D-alanine + two disacharide linked murein units, pentapeptide corsslinked tripeptide (A2pm-A2pm) (middle of chain) in the p. murein crosslinking transpeptidase 1B:(A2pmA2pm) (periplasm), no gene assigned.
- H2O + two linked disacharide pentapeptide murein units (uncrosslinked, middle of chain) -> D-Alanine + two linked disacharide pentapeptide and tetrapeptide murein units (uncrosslinked, middle of chain) in the p. murein D,D-carboxypeptidase (murein5p5p) (periplasm) (EC 3.4.16.4), no gene assigned.
- H2O + two linked disacharide pentapeptide and tetrapeptide murein units (uncrosslinked, middle of chain) -> D-Alanine + two linked disacharide tetrapeptide murein units (uncrosslinked, middle of chain) in the p. murein D,D-carboxypeptidase (murein5p4p) (periplasm) (EC 3.4.16.4), no gene assigned.
- two linked disacharide pentapeptide murein units (uncrosslinked, middle of chain) [p] + Undecaprenyl-diphospho-N-acetylmuramoyl-(N-acetylglucosamine)-L-ala-D-glu-meso-2,6-diaminopimeloyl-D-ala-D-ala [c_bth] -> three linked disacharide pentapeptide murein units (uncrosslinked, middle of chain) [p] + Undecaprenyl diphosphate [c_bth]. murein polymerizing transglycosylase 2 (three linked units), no gene assigned.
- three linked disacharide pentapeptide murein units (uncrosslinked, middle of chain) -> 2 D-Alanine + three disacharide linked murein units (pentapeptide crosslinked tetrapeptide (A2pm-D-ala) tetrapeptide corsslinked tetrapeptide (A2pm-D-ala)) (middle of chain) in the p. murein crosslinking transpeptidase 1A:(A2pm-D-ala) (periplasm), no gene assigned.
- H2O + three disacharide linked murein units (pentapeptide crosslinked tetrapeptide (A2pm-D-ala) tetrapeptide corsslinked tetrapeptide (A2pm-D-ala)) (middle of chain) -> D-Alanine + three disacharide linked murein units (tetrapeptide crosslinked tetrapeptide (A2pm-D-ala) tetrapeptide corsslinked tetrapeptide (A2pm-D-ala)) (middle of chain) in the p. murein D,D-carboxypeptidase (murein5px4px4p) (periplasm) (EC 3.4.16.4), no gene assigned.